Lactobacillus acidipiscis strain JCM 10692 (Tjmoutinho/Lactobacillus): genome-scale metabolic model of Ligilactobacillus acidipiscis
File 89059.4.xml in the GitHub repository Tjmoutinho/Lactobacillus.

The model has 1006 reactions, 1077 metabolites and 532 genes. Metabolites by compartment: cytosol 979, extracellular 98.
The model file names no subsystems; reactions are grouped by the subsystem or pathway that their identifiers have in BiGG, VMH, KEGG or MetaCyc, so a group may be only a fragment of its pathway.

Subsystems (reactions, genes):
- Reactions with no subsystem: 258, 207
- Transport: 101, 95
- Exchange and demand reactions: 99, 0
- Purine metabolism: 42, 31
- Pyrimidine metabolism: 40, 33
- Glycolysis / Gluconeogenesis: 22, 29
- Fatty acid biosynthesis: 18, 5
- Galactose metabolism: 16, 24
- Porphyrin and chlorophyll metabolism: 16, 4
- Arginine and proline metabolism: 15, 10
- Glycine, serine and threonine metabolism: 14, 16
- Pentose phosphate pathway: 14, 16
- Amino sugar and nucleotide sugar metabolism: 13, 15
- Alanine, aspartate and glutamate metabolism: 12, 15
- Ubiquinone and other terpenoid-quinone biosynthesis: 12, 6
- Pentose and glucuronate interconversions: 11, 16
- Pantothenate and CoA biosynthesis: 10, 5
- Glycerophospholipid metabolism: 10, 8
- Pyruvate metabolism: 10, 22
- Propanoate metabolism: 9, 11
- One carbon pool by folate: 9, 7
- Terpenoid backbone biosynthesis: 9, 11
- Primary bile acid biosynthesis: 8, 5
- Nicotinate and nicotinamide metabolism: 8, 8
- Peptidoglycan biosynthesis: 7, 5
- Starch and sucrose metabolism: 7, 11
- Streptomycin biosynthesis: 7, 9
- Fatty acid elongation: 7, 1
- Lysine biosynthesis: 7, 4
- Naphthalene degradation: 7, 5
- Cysteine and methionine metabolism: 6, 6
- Anthocyanin biosynthesis: 6, 1
- Fructose and mannose metabolism: 6, 7
- Folate biosynthesis: 6, 2
- Vitamin B6 metabolism: 5, 2
- Glycerolipid metabolism: 5, 9
- Glyoxylate and dicarboxylate metabolism: 5, 3
- Atrazine degradation: 4, 2
- Geraniol degradation: 4, 2
- Valine, leucine and isoleucine degradation: 4, 2
- Steroid biosynthesis: 4, 1
- Retinol metabolism: 4, 5
- Butanoate metabolism: 4, 4
- Thiamine metabolism: 4, 4
- Histidine metabolism: 4, 5
- Glutathione metabolism: 4, 8
- Sphingolipid metabolism: 3, 2
- Methane metabolism: 3, 6
- alpha-Linolenic acid metabolism: 3, 1
- Citrate cycle (TCA cycle): 3, 2
- beta-Alanine metabolism: 3, 4
- Taurine and hypotaurine metabolism: 3, 4
- Inositol phosphate metabolism: 3, 2
- Fatty Acid Degradation: 3, 5
- Phenylalanine metabolism: 3, 3
- superpathway of chorismate metabolism: 3, 1
- Drug metabolism - cytochrome P450: 3, 4
- Tryptophan metabolism: 3, 2
- D-Glutamine and D-glutamate metabolism: 3, 3
- Benzoate degradation: 2, 2
- Limonene and pinene degradation: 2, 1
- glycerol-3-phosphate to cytochrome bo oxidase electron transfer: 2, 1
- Ascorbate and aldarate metabolism: 2, 2
- Riboflavin metabolism: 2, 2
- Carbon fixation in photosynthetic organisms: 2, 2
- Arachidonic acid metabolism: 2, 3
- Ether lipid metabolism: 2, 1
- Polycyclic aromatic hydrocarbon degradation: 2, 1
- Lysine degradation: 2, 1
- Chloroalkane and chloroalkene degradation: 2, 4
- D-Alanine metabolism: 2, 2
- Carotenoid biosynthesis: 2, 3
- Glycosphingolipid biosynthesis - ganglio series: 2, 2
- Tyrosine metabolism: 2, 9
- glycine betaine biosynthesis IV (from glycine): 2, 0
- S-adenosyl-L-methionine cycle I: 1, 1
- (aminomethyl)phosphonate degradation: 1, 1
- Phosphonate and phosphinate metabolism: 1, 1
- 2-deoxy-D-glucose 6-phosphate degradation: 1, 1
- spermine and spermidine degradation I: 1, 1
- pyruvate fermentation to opines: 1, 1
- poly(ribitol phosphate) wall teichoic acid biosynthesis I (B. subtilis): 1, 1
- fructan biosynthesis: 1, 1
- glycerol degradation I: 1, 4
- citrate lyase activation: 1, 1
- Clavulanic acid biosynthesis: 1, 2
- acetyl-CoA fermentation to butanoate II: 1, 1
- Synthesis and degradation of ketone bodies: 1, 1
- Lipoic acid metabolism: 1, 2
- succinoglycan biosynthesis: 1, 1
- Flavone and flavonol biosynthesis: 1, 1
- rubber biosynthesis: 1, 1
- Nitrogen metabolism: 1, 1
- Phenylalanine, tyrosine and tryptophan biosynthesis: 1, 1
- sophoraflavanone G biosynthesis: 1, 1
- glycerol degradation V: 1, 3
- heterolactic fermentation: 1, 2
- ATP biosynthesis: 1, 5
- Lipopolysaccharide biosynthesis: 1, 1
- superpathway of methylglyoxal degradation: 1, 4
- aerobic respiration I (cytochrome c): 1, 1
- dibenzothiophene desulfurization: 1, 7
- lactose degradation II: 1, 1
- Toluene degradation: 1, 1
- Cyanoamino acid metabolism: 1, 1
- Metabolism of xenobiotics by cytochrome P450: 1, 4
- L-lysine biosynthesis V: 1, 1
- superpathway of cytosolic glycolysis (plants), pyruvate dehydrogenase and TCA cycle: 1, 1
- Drug metabolism - other enzymes: 1, 2
- C5-Branched dibasic acid metabolism: 1, 1
- sedoheptulose bisphosphate bypass: 1, 4
- pentose phosphate pathway (oxidative branch) I: 1, 1
- superpathway of pentose and pentitol degradation: 1, 2
- L-isoleucine degradation I: 1, 0
- L-leucine degradation I: 1, 0
- enterobacterial common antigen biosynthesis: 1, 0
- superpathway of ergosterol biosynthesis I: 1, 0

Biomass reaction GramPositiveBiomass auto biomass: 41.2914 ATP + 0.00793966 NAD + 0.00793966 NADP + 0.00793966 CoA + 0.00793966 FAD + 0.00793966 Pyridoxal phosphate + 0.00793966 S-Adenosyl-L-methionine + 0.261005 L-Glutamate + 0.00793966 Heme + 0.00793966 Mn2+ + 0.409331 Glycine + 0.00793966 Zn2+ + 0.267561 L-Alanine + 0.0424026 GTP + 0.323695 L-Lysine + 0.148326 L-Aspartate + 0.00793966 GSH + 0.00793966 Sulfate + 0.193398 L-Arginine + 0.0261242 CTP + 0.261005 L-Glutamine + 0.216753 L-Serine + 0.00793966 TPP + 0.00793966 Cu2+ + 0.113498 L-Methionine + 0.0282247 UTP + 0.00793966 Ca2+ + 0.0544956 L-Tryptophan + 0.176189 L-Phenylalanine + 41.257 H+ + 0.11104 L-Tyrosine + 0.056954 L-Cysteine + 0.00793966 Tetrahydrofolate + 0.00793966 Cl- + 0.34746 L-Leucine + 0.0163731 dATP + 0.00793966 Putrescine + 0.0819482 L-Histidine + 0.161028 L-Proline + 0.148326 L-Asparagine + 0.00793966 Co2+ + 0.307716 L-Valine + 0.186842 L-Threonine + 0.00793966 Calomide + 0.00793966 10-Formyltetrahydrofolate + 0.00793966 K+ + 0.00793966 Riboflavin + 0.0105033 dGTP + 0.00793966 Mg + 0.00793966 Spermidine + 0.270429 L-Isoleucine + 0.00793966 5-Methyltetrahydrofolate + 0.0105033 dCTP + 0.0163731 TTP + 0.00793966 Siroheme + 0.00180606 Bactoprenyl diphosphate + 0.00793966 Fe2+ + 0.00793966 fe3 + 0.00180606 tcam + 0.00793966 ACP + 0.00793966 2-Demethylmenaquinone 8 + 0.00793966 Menaquinone 8 + 0.00858713 phosphatidylethanolamine dioctadecanoyl + 0.00858713 Phosphatidylglycerol dioctadecanoyl + 0.00793966 Ubiquinone-8 + 0.00180606 Peptidoglycan polymer (n subunits) + 0.00180606 glycerol teichoic acid (n=45), linked, unsubstituted + 0.00180606 glycerol teichoic acid (n=45), linked, D-ala substituted + 0.00180606 glycerol teichoic acid (n=45), linked, glucose substituted + 0.00858713 Diisoheptadecanoylphosphatidylethanolamine + 0.00858713 Dianteisoheptadecanoylphosphatidylethanolamine + 0.00858713 Diisoheptadecanoylphosphatidylglycerol + 0.00858713 Dianteisoheptadecanoylphosphatidylglycerol + 0.00180606 Stearoyllipoteichoic acid (n=24), linked, unsubstituted + 0.00180606 Isoheptadecanoyllipoteichoic acid (n=24), linked, unsubstituted + 0.00180606 Anteisoheptadecanoyllipoteichoic acid (n=24), linked, unsubstituted + 0.00180606 Stearoyllipoteichoic acid (n=24), linked, glucose substituted + 0.00180606 Isoheptadecanoyllipoteichoic acid (n=24), linked, glucose substituted + 0.00180606 Anteisoheptadecanoyllipoteichoic acid (n=24), linked, glucose substituted + 0.00180606 Stearoyllipoteichoic acid (n=24), linked, N-acetyl-D-glucosamine + 0.00180606 Isoheptadecanoyllipoteichoic acid (n=24), linked, N-acetyl-D-glucosamine + 0.00180606 Anteisoheptadecanoyllipoteichoic acid (n=24), linked, N-acetyl-D-glucosamine + 0.00180606 Stearoyllipoteichoic acid (n=24), linked, D-alanine substituted + 0.00180606 Isoheptadecanoyllipoteichoic acid (n=24), linked, D-alanine substituted + 0.00180606 Anteisoheptadecanoyllipoteichoic acid (n=24), linked, D-alanine substituted + 0.00858713 Stearoylcardiolipin (B. subtilis) + 0.00858713 Isoheptadecanoylcardiolipin (B. subtilis) + 0.00858713 Anteisoheptadecanoylcardiolipin (B. subtilis) + Protein biosynthesis + DNA replication + RNA transcription => 45.354 H2O + 41.257 ADP + 41.2491 Phosphate + 0.184899 PPi + 0.00793966 Dimethylbenzimidazole + 0.00793966 Cobinamide + Biomass + 0.00793966 apo-ACP + 0.00722423 Peptidoglycan polymer (n-1 subunits)